One subsystem of 678932.3 (emmamglass/ProbioticsAndWomensHealth), a genome-scale metabolic model of Auritidibacter ignavus: 4 reactions and 5 genes.
The model file names no subsystems; reactions are grouped by the subsystem or pathway that their identifiers have in BiGG, VMH, KEGG or MetaCyc, so a group may be only a fragment of its pathway.
The model names genes by KEGG entries, such as aul:DCC27_001760. These are probably homologs, not this organism's own genes.

- L-Glutamate <-> D-Glutamate in the cytosol. Glutamate Racemase (EC 5.1.1.3), encoded by aul:DCC27_001760.
- UDP-N-acetylmuramoyl-L-alanine + D-Glutamate + ATP -> UDP-N-acetylmuramoyl-L-alanyl-D-glutamate + ADP + Phosphate + H+ in the cytosol. UDP-N-acetylmuramoyl-L-alanine:D-glutamate ligase(ADP-forming) (EC 6.3.2.9), encoded by aul:DCC27_004640.
- ATP + L-Alanine + UDP-MurNAc -> ADP + Phosphate + H+ + UDP-N-acetylmuramoyl-L-alanine in the cytosol. UDP-N-acetylmuramate:L-alanine ligase (ADP-forming) (EC 6.3.2.8), encoded by ndk:I601_2734 or aul:DCC27_004625.
- D-Glutamine + H2O -> NH3 + D-Glutamate in the cytosol. D-Glutamine amidohydrolase (EC 3.5.1.2, 3.5.1.35, 3.5.1.38), encoded by aul:DCC27_006930.

Subsystem: D-Glutamine and D-glutamate metabolism